One subsystem of Path2Models BMID000000140767, a genome-scale metabolic model of Methylobacterium radiotolerans (strain ATCC 27329 / DSM 1819 / JCM 2831): 22 reactions and 48 genes.
The model assigns no subsystems; reactions are grouped by the KEGG pathway of their KEGG reaction, so a group may be only a fragment of its pathway. Arrows are two-way because the pipeline did not curate directions.

- H(+) + 2 pyruvate <=> CO(2) + 2-acetyllactate in the intracellular. pyruvate:pyruvate acetaldehydetransferase (decarboxylating) (EC 2.2.1.6, 4.1.3.18), encoded by MRAD2831_RS33665 or MRAD2831_RS36465 or MRAD2831_RS42455 or MRAD2831_RS43880 or MRAD2831_RS58265 or ilvN or MRAD2831_RS61515 or MetaCyc_GJB5_338_MONOMER or MetaCyc_GJB5_5385_MONOMER or MetaCyc_GJB5_5386_MONOMER.
- H(+) + 2-acetyllactate + NADPH <=> NADP(+) + 2,3-dihydroxy-3-methylbutanoate in the intracellular. 2,3-Dihydroxy-3-methylbutanoate:NADP+ oxidoreductase (isomerizing) (EC 1.1.1.86), encoded by ilvC or MetaCyc_GJB5_5389_MONOMER.
- 2,3-dihydroxy-3-methylbutanoate <=> H2O + 3-methyl-2-oxobutanoate in the intracellular. 2,3-Dihydroxy-3-methylbutanoate hydro-lyase (EC 4.2.1.9), encoded by MRAD2831_RS38540 or araD or ilvD or MRAD2831_RS46385 or ilvD or MRAD2831_RS61580 or MetaCyc_GJB5_6070_MONOMER or MetaCyc_GJB5_1335_MONOMER or MetaCyc_GJB5_2143_MONOMER or MetaCyc_GJB5_2882_MONOMER or MetaCyc_GJB5_2938_MONOMER or MetaCyc_GJB5_2958_MONOMER.
- 3-methyl-2-oxobutanoate + L-glutamate <=> L-valine zwitterion + 2-oxoglutarate in the intracellular. L-Valine:2-oxoglutarate aminotransferase (EC 2.6.1.42, 2.6.1.6), encoded by MRAD2831_RS40080 or MRAD2831_RS59590 or MetaCyc_GJB5_5652_MONOMER.
- (6R)-5,10-methylenetetrahydrofolate + H2O + 3-methyl-2-oxobutanoate <=> (6S)-5,6,7,8-tetrahydrofolate + 2-dehydropantoate in the intracellular. 5,10-Methylenetetrahydrofolate:3-methyl-2-oxobutanoate hydroxymethyltransferase (EC 2.1.2.11), encoded by panB or MetaCyc_GJB5_1981_MONOMER.
- H(+) + NADPH + 2-dehydropantoate <=> NADP(+) + (R)-pantoate in the intracellular. (R)-Pantoate:NADP+ 2-oxidoreductase (EC 1.1.1.169), encoded by panE or MRAD2831_RS49695 or MetaCyc_GJB5_87_MONOMER or MetaCyc_GJB5_3612_MONOMER.
- H(+) + uracil + NADPH <=> NADP(+) + 5,6-dihydrouracil in the intracellular. 5,6-Dihydrouracil:NADP+ oxidoreductase (EC 1.3.1.1, 1.3.1.2), no gene assigned.
- H2O + 5,6-dihydrouracil <=> H(+) + N-carbamoyl-beta-alaninate in the intracellular. 5,6-Dihydrouracil amidohydrolase (EC 3.5.2.2), encoded by hydA or MetaCyc_GJB5_3986_MONOMER.
- 2 H(+) + H2O + N-carbamoyl-beta-alaninate <=> CO(2) + beta-alanine zwitterion + NH4(+) in the intracellular. N-Carbamoyl-beta-alanine amidohydrolase (EC 3.5.1.6), no gene assigned.
- H(+) + diphosphate(3-) + AMP + (R)-pantothenate <=> beta-alanine zwitterion + ATP + (R)-pantoate in the intracellular. (R)-Pantoate:beta-alanine ligase (AMP-forming) (EC 6.3.2.1), encoded by panC or MetaCyc_GJB5_4133_MONOMER.
- H2O + (R)-pantothenate <=> beta-alanine zwitterion + (R)-pantoate in the intracellular. Pantothenate amidohydrolase (EC 3.5.1.22), encoded by panC.
- H(+) + N-[(R)-4-phosphonatopantothenoyl]-L-cysteinate <=> CO(2) + D-pantetheine 4'-phosphate in the intracellular. N-[(R)-4'-Phosphopantothenoyl]-L-cysteine carboxy-lyase (EC 4.1.1.36), encoded by coaBC or MetaCyc_GJB5_807_MONOMER.
- H(+) + D-pantetheine 4'-phosphate + ADP <=> pantetheine + ATP in the intracellular. ATP:pantothenate 4'-phosphotransferase (EC 2.7.1.33, 2.7.1.34), encoded by coaA.
- H(+) + ATP + D-pantetheine 4'-phosphate <=> diphosphate(3-) + 3'-dephospho-CoA(2-) in the intracellular. ATP:pantetheine-4'-phosphate adenylyltransferase (EC 2.7.7.3), encoded by coaD or MetaCyc_GJB5_2172_MONOMER.
- H(+) + CoA + ADP <=> ATP + 3'-dephospho-CoA(2-) in the intracellular. ATP:dephospho-CoA 3'-phosphotransferase (EC 2.7.1.24), encoded by coaE or MetaCyc_GJB5_4333_MONOMER.
- H2O + 3'-dephospho-CoA(2-) <=> 2 H(+) + AMP + D-pantetheine 4'-phosphate in the intracellular. Dephospho-CoA nucleotidohydrolase (EC 3.6.1.9), encoded by coaD.
- H2O + holo-[acyl-carrier protein] <=> apo-[acyl-carrier protein] + D-pantetheine 4'-phosphate in the intracellular. [Acyl-carrier-protein] 4'-pantetheine-phosphohydrolase (EC 3.1.4.14), no gene assigned.
- CoA + apo-[acyl-carrier protein] <=> adenosine 3',5'-bisphosphate + holo-[acyl-carrier protein] in the intracellular. CoA:apo-[acyl-carrier-protein] pantetheinephosphotransferase (EC 2.7.8.-, 2.7.8.7), encoded by acpS or MRAD2831_RS32080 or MetaCyc_GJB5_13_MONOMER or MetaCyc_GJB5_3495_MONOMER.
- H(+) + diphosphate(3-) + AMP + N-[(R)-4-phosphonatopantothenoyl]-L-cysteinate <=> ATP + (R)-4'-phosphopantothenate + L-cysteine zwitterion in the intracellular. (R)-4'-Phosphopantothenate:L-cysteine ligase (EC 6.3.2.5), encoded by coaBC.
- (R)-4'-phosphopantothenate + L-cysteine zwitterion + CTP(3-) <=> H(+) + diphosphate(3-) + CMP + N-[(R)-4-phosphonatopantothenoyl]-L-cysteinate in the intracellular. (R)-4'-Phosphopantothenate:L-cysteine ligase (EC 6.3.2.5), encoded by coaBC or MetaCyc_GJB5_807_MONOMER.
- H(+) + N-[(R)-4-phosphonatopantothenoyl]-L-cysteinate + ADP <=> ATP + N-[(R)-pantothenoyl]-L-cysteinate in the intracellular. ATP:pantothenate 4'-phosphotransferase (EC 2.7.1.33), encoded by coaA.
- H(+) + (R)-4'-phosphopantothenate + ADP <=> ATP + (R)-pantothenate in the intracellular. ATP:pantothenate 4'-phosphotransferase (EC 2.7.1.33), encoded by coaA or MetaCyc_GJB5_1019_MONOMER.

Genes: hydA, MetaCyc_GJB5_3986_MONOMER, MRAD2831_RS40080, MRAD2831_RS59590, MetaCyc_GJB5_5652_MONOMER, MRAD2831_RS38540, araD, ilvD, MRAD2831_RS46385, MRAD2831_RS61580, MetaCyc_GJB5_6070_MONOMER, MetaCyc_GJB5_1335_MONOMER, MetaCyc_GJB5_2143_MONOMER, MetaCyc_GJB5_2882_MONOMER, MetaCyc_GJB5_2938_MONOMER, MetaCyc_GJB5_2958_MONOMER, MRAD2831_RS33665, MRAD2831_RS36465, MRAD2831_RS42455, MRAD2831_RS43880, MRAD2831_RS58265, ilvN, MRAD2831_RS61515, MetaCyc_GJB5_338_MONOMER, MetaCyc_GJB5_5385_MONOMER, MetaCyc_GJB5_5386_MONOMER, panC, MetaCyc_GJB5_4133_MONOMER, coaE, MetaCyc_GJB5_4333_MONOMER, acpS, MRAD2831_RS32080, MetaCyc_GJB5_13_MONOMER, MetaCyc_GJB5_3495_MONOMER, coaA, coaBC, MetaCyc_GJB5_807_MONOMER, MetaCyc_GJB5_1019_MONOMER, panE, MRAD2831_RS49695, MetaCyc_GJB5_87_MONOMER, MetaCyc_GJB5_3612_MONOMER, panB, MetaCyc_GJB5_1981_MONOMER, ilvC, MetaCyc_GJB5_5389_MONOMER, coaD, MetaCyc_GJB5_2172_MONOMER

Subsystem: Pantothenate and CoA biosynthesis